Arnold2014_fum2_Cold_Loopless_100140 (HAHerrmann/FluxSamplingCol0Fum2): proline degradation
Organism: Arabidopsis thaliana
5 reactions and 3 genes.

reaction | equation | compartment | EC | gene rule | PMID
Pro dehydrogenase | Nicotinamide adenine dinucleotide + Proline => Nicotinamide adenine dinucleotide - reduced + 1-Pyrroline-5-carboxylate + 2 H+, proton | mitochondrion | 1.5.99.8 | ERD5 or AT5G38710 | -
P5C dehydrogenase | 1-Pyrroline-5-carboxylate + 2 H2O, water + Nicotinamide adenine dinucleotide => Nicotinamide adenine dinucleotide - reduced + H+, proton + Glutamate | mitochondrion | 1.5.1.12 | ALDH12A1 | - Closed in the default model.
P5C dehydrogenase | 1-Pyrroline-5-carboxylate + Nicotinamide adenine dinucleotide phosphate + 2 H2O, water => H+, proton + Nicotinamide adenine dinucleotide phosphate - reduced + Glutamate | mitochondrion | 1.5.1.12 | ALDH12A1 | -
Pro dehydrogenase | Proline + Nicotinamide adenine dinucleotide phosphate => 2 H+, proton + 1-Pyrroline-5-carboxylate + Nicotinamide adenine dinucleotide phosphate - reduced | mitochondrion | 1.5.99.8 | ERD5 or AT5G38710 | - Closed in the default model.
P5C dehydrogenase | 1-Pyrroline-5-carboxylate + Nicotinamide adenine dinucleotide + 2 H2O, water => Nicotinamide adenine dinucleotide - reduced + H+, proton + Glutamate | chloroplast | 1.5.1.12 | ALDH12A1 | - Closed in the default model.